A KEGG organism pathway
Organism: Bacillus cereus ATCC 10987 (Prokaryotes > Bacteria > Bacilli > Bacillus) (part 1 of 2)
Projected from a reference pathway through KEGG orthologs, so not all of it need apply to this organism.

## Reaction sequence 1
1) Malonyl-[acyl-carrier protein] => Malonyl-[acp] methyl ester. S-Adenosyl-L-methionine + Malonyl-[acyl-carrier protein] <=> S-Adenosyl-L-homocysteine + Malonyl-[acp] methyl ester (R09543, EC 2.1.1.197). Catalysed by malonyl-CoA O-methyltransferase: BCE_4185.
2) Malonyl-[acp] methyl ester => 3-Ketoglutaryl-[acp] methyl ester. Malonyl-[acp] methyl ester + Malonyl-[acyl-carrier protein] <=> 3-Ketoglutaryl-[acp] methyl ester + CO2 + Acyl-carrier protein (R10115, EC 2.3.1.179). Catalysed by 3-oxoacyl-[acyl-carrier-protein] synthase II: fabF (BCE_1294).
3) 3-Ketoglutaryl-[acp] methyl ester => 3-Hydroxyglutaryl-[acp] methyl ester. 3-Ketoglutaryl-[acp] methyl ester + NADPH + H+ <=> 3-Hydroxyglutaryl-[acp] methyl ester + NADP+ (R10116, EC 1.1.1.100). Catalysed by 3-oxoacyl-[acyl-carrier protein] reductase: BCE_0194, BCE_3355, BCE_3570, BCE_3820, fabG (BCE_3893), BCE_4759.
4) 3-Hydroxyglutaryl-[acp] methyl ester => Enoylglutaryl-[acp] methyl ester. 3-Hydroxyglutaryl-[acp] methyl ester <=> Enoylglutaryl-[acp] methyl ester + H2O (R10117, EC 4.2.1.59). Catalysed by 3-hydroxyacyl-[acyl-carrier-protein] dehydratase: BCE_2939, fabZ (BCE_5401).
5) Enoylglutaryl-[acp] methyl ester => Glutaryl-[acp] methyl ester. Enoylglutaryl-[acp] methyl ester + NADPH + H+ <=> Glutaryl-[acp] methyl ester + NADP+ (R10118, EC 1.3.1.10). Catalysed by enoyl-[acyl-carrier protein] reductase I: fabI (BCE_1339).
6) Glutaryl-[acp] methyl ester => 3-Ketopimeloyl-[acp] methyl ester. Glutaryl-[acp] methyl ester + Malonyl-[acyl-carrier protein] <=> 3-Ketopimeloyl-[acp] methyl ester + CO2 + Acyl-carrier protein (R10119, EC 2.3.1.179). Catalysed by 3-oxoacyl-[acyl-carrier-protein] synthase II: fabF.
7) 3-Ketopimeloyl-[acp] methyl ester => 3-Hydroxypimeloyl-[acp] methyl ester. 3-Ketopimeloyl-[acp] methyl ester + NADPH + H+ <=> 3-Hydroxypimeloyl-[acp] methyl ester + NADP+ (R10120, EC 1.1.1.100). Catalysed by 3-oxoacyl-[acyl-carrier protein] reductase: BCE_0194, BCE_3355, BCE_3570, BCE_3820, fabG, BCE_4759.
8) 3-Hydroxypimeloyl-[acp] methyl ester => Enoylpimeloyl-[acp] methyl ester. 3-Hydroxypimeloyl-[acp] methyl ester <=> Enoylpimeloyl-[acp] methyl ester + H2O (R10121, EC 4.2.1.59). Catalysed by 3-hydroxyacyl-[acyl-carrier-protein] dehydratase: BCE_2939, fabZ.
9) Enoylpimeloyl-[acp] methyl ester => Pimeloyl-[acyl-carrier protein] methyl ester. Enoylpimeloyl-[acp] methyl ester + NADPH + H+ <=> Pimeloyl-[acyl-carrier protein] methyl ester + NADP+ (R10122, EC 1.3.1.10). Catalysed by enoyl-[acyl-carrier protein] reductase I: fabI.
10) Pimeloyl-[acyl-carrier protein] methyl ester => Pimeloyl-[acyl-carrier protein]. Pimeloyl-[acyl-carrier protein] methyl ester + H2O <=> Pimeloyl-[acyl-carrier protein] + Methanol (R09725, EC 3.1.1.85). Catalysed by pimeloyl-[acyl-carrier protein] methyl ester esterase: BCE_4186.

## Reaction sequence 2
1) GTP => 2,5-Diamino-6-(5-phospho-D-ribosylamino)pyrimidin-4(3H)-one. GTP + 4 H2O <=> Formate + 2,5-Diamino-6-(5-phospho-D-ribosylamino)pyrimidin-4(3H)-one + 2 Orthophosphate (R00425, EC 3.5.4.25). Catalysed by 3,4-dihydroxy 2-butanone 4-phosphate synthase / GTP cyclohydrolase II: ribBA (BCE_4181).
2) 2,5-Diamino-6-(5-phospho-D-ribosylamino)pyrimidin-4(3H)-one => 5-Amino-6-(5'-phosphoribosylamino)uracil. 2,5-Diamino-6-(5-phospho-D-ribosylamino)pyrimidin-4(3H)-one + H2O <=> 5-Amino-6-(5'-phosphoribosylamino)uracil + Ammonia (R03459, EC 3.5.4.26). Catalysed by diaminohydroxyphosphoribosylaminopyrimidine deaminase / 5-amino-6-(5-phosphoribosylamino)uracil reductase: ribD (BCE_4179).
3) 5-Amino-6-(5'-phosphoribosylamino)uracil => 5-Amino-6-(5'-phospho-D-ribitylamino)uracil. 5-Amino-6-(5'-phospho-D-ribitylamino)uracil + NADP+ <=> 5-Amino-6-(5'-phosphoribosylamino)uracil + NADPH + H+ (R03458, EC 1.1.1.193). Catalysed by diaminohydroxyphosphoribosylaminopyrimidine deaminase / 5-amino-6-(5-phosphoribosylamino)uracil reductase: ribD.
4) 5-Amino-6-(5'-phospho-D-ribitylamino)uracil => 5-Amino-6-(1-D-ribitylamino)uracil. 5-Amino-6-(5'-phospho-D-ribitylamino)uracil + H2O <=> 5-Amino-6-(1-D-ribitylamino)uracil + Orthophosphate (R07280, EC 3.1.3.104). Catalysed by 5-amino-6-(5-phospho-D-ribitylamino)uracil phosphatase: BCE_1285.
5) New starting compound: D-Ribulose 5-phosphate => L-3,4-Dihydroxybutan-2-one 4-phosphate. D-Ribulose 5-phosphate <=> L-3,4-Dihydroxybutan-2-one 4-phosphate + Formate (R07281, EC 4.1.99.12). Catalysed by 3,4-dihydroxy 2-butanone 4-phosphate synthase / GTP cyclohydrolase II: ribBA.
6) 5-Amino-6-(1-D-ribitylamino)uracil + L-3,4-Dihydroxybutan-2-one 4-phosphate => 6,7-Dimethyl-8-(D-ribityl)lumazine. 5-Amino-6-(1-D-ribitylamino)uracil + L-3,4-Dihydroxybutan-2-one 4-phosphate <=> 6,7-Dimethyl-8-(D-ribityl)lumazine + 2 H2O + Orthophosphate (R04457, EC 2.5.1.78). Catalysed by 6,7-dimethyl-8-ribityllumazine synthase: ribH (BCE_4182).
7) 6,7-Dimethyl-8-(D-ribityl)lumazine => Riboflavin. 2 6,7-Dimethyl-8-(D-ribityl)lumazine <=> Riboflavin + 5-Amino-6-(1-D-ribitylamino)uracil (R00066, EC 2.5.1.9). Catalysed by riboflavin synthase: ribE (BCE_4180).
8) Riboflavin => FMN. ATP + Riboflavin <=> ADP + FMN (R00549, EC 2.7.1.26). Catalysed by riboflavin kinase / FMN adenylyltransferase: BCE_2150, ribC (BCE_3847).
9) FMN => FAD. ATP + FMN <=> Diphosphate + FAD (R00161, EC 2.7.7.2). Catalysed by riboflavin kinase / FMN adenylyltransferase: BCE_2150, ribC.

## Reaction sequence 3
1) Chorismate <=> Isochorismate (R01717, EC 5.4.4.2). Catalysed by menaquinone-specific isochorismate synthase: menF (BCE_5016).
2) Isochorismate => 2-Succinyl-5-enolpyruvyl-6-hydroxy-3-cyclohexene-1-carboxylate. Isochorismate + 2-Oxoglutarate <=> 2-Succinyl-5-enolpyruvyl-6-hydroxy-3-cyclohexene-1-carboxylate + CO2 (R08165, EC 2.2.1.9). Catalysed by 2-succinyl-5-enolpyruvyl-6-hydroxy-3-cyclohexene-1-carboxylate synthase: menD (BCE_5015).
3) 2-Succinyl-5-enolpyruvyl-6-hydroxy-3-cyclohexene-1-carboxylate => (1R,6R)-6-Hydroxy-2-succinylcyclohexa-2,4-diene-1-carboxylate. 2-Succinyl-5-enolpyruvyl-6-hydroxy-3-cyclohexene-1-carboxylate <=> (1R,6R)-6-Hydroxy-2-succinylcyclohexa-2,4-diene-1-carboxylate + Pyruvate (R08166, EC 4.2.99.20). Catalysed by 2-succinyl-6-hydroxy-2,4-cyclohexadiene-1-carboxylate synthase: BCE_5014.
4) (1R,6R)-6-Hydroxy-2-succinylcyclohexa-2,4-diene-1-carboxylate => 2-Succinylbenzoate. 2-Succinylbenzoate + H2O <=> (1R,6R)-6-Hydroxy-2-succinylcyclohexa-2,4-diene-1-carboxylate (R04031, EC 4.2.1.113). Catalysed by o-succinylbenzoate synthase: BCE_5011.
5) 2-Succinylbenzoate => 2-Succinylbenzoyl-CoA. ATP + 2-Succinylbenzoate + CoA <=> AMP + Diphosphate + 2-Succinylbenzoyl-CoA (R04030, EC 6.2.1.26). Catalysed by o-succinylbenzoate---CoA ligase: BCE_5012.
6) 2-Succinylbenzoyl-CoA => 1,4-Dihydroxy-2-naphthoyl-CoA. 2-Succinylbenzoyl-CoA <=> 1,4-Dihydroxy-2-naphthoyl-CoA + H2O (R07263, EC 4.1.3.36). Catalysed by naphthoate synthase: menB (BCE_5013).
7) 1,4-Dihydroxy-2-naphthoyl-CoA => 1,4-Dihydroxy-2-naphthoate. 1,4-Dihydroxy-2-naphthoyl-CoA + H2O <=> 1,4-Dihydroxy-2-naphthoate + CoA (R07262, EC 3.1.2.28). Catalysed by 1,4-dihydroxy-2-naphthoyl-CoA hydrolase: BCE_5054.
8) 1,4-Dihydroxy-2-naphthoate + all-trans-Polyprenyl diphosphate => Demethylmenaquinol. all-trans-Polyprenyl diphosphate + 1,4-Dihydroxy-2-naphthoate <=> Demethylmenaquinol + Diphosphate + CO2 (R10757, EC 2.5.1.74). Catalysed by 1,4-dihydroxy-2-naphthoate polyprenyltransferase: BCE_3198, BCE_5017.
9) Demethylmenaquinol => Menaquinol. Demethylmenaquinol + S-Adenosyl-L-methionine <=> Menaquinol + S-Adenosyl-L-homocysteine (R09736, EC 2.1.1.163). Catalysed by demethylmenaquinone methyltransferase / 2-methoxy-6-polyprenyl-1,4-benzoquinol methylase: menG (BCE_1640).

## Reaction sequence 4
1) L-Glutamyl-tRNA(Glu) => (S)-4-Amino-5-oxopentanoate. L-Glutamyl-tRNA(Glu) + NADPH + H+ <=> (S)-4-Amino-5-oxopentanoate + tRNA(Glu) + NADP+ (R04109, EC 1.2.1.70). Catalysed by glutamyl-tRNA reductase: hemA (BCE_4557).
2) (S)-4-Amino-5-oxopentanoate => 5-Aminolevulinate. 5-Aminolevulinate <=> (S)-4-Amino-5-oxopentanoate (R02272, EC 5.4.3.8). Catalysed by glutamate-1-semialdehyde 2,1-aminomutase: hemL (BCE_0586), hemL (BCE_4552).
3) 5-Aminolevulinate => Porphobilinogen. 2 5-Aminolevulinate <=> Porphobilinogen + 2 H2O (R00036, EC 4.2.1.24). Catalysed by porphobilinogen synthase: hemB (BCE_4553).
4) Porphobilinogen => Hydroxymethylbilane. 4 Porphobilinogen + H2O <=> Hydroxymethylbilane + 4 Ammonia (R00084, EC 2.5.1.61). Catalysed by hydroxymethylbilane synthase: hemC (BCE_4555).
5) Hydroxymethylbilane => Uroporphyrinogen III. Hydroxymethylbilane <=> Uroporphyrinogen III + H2O (R03165, EC 4.2.1.75). Catalysed by uroporphyrinogen-III synthase: hemD (BCE_4554).
6) Uroporphyrinogen III => Coproporphyrinogen III. Uroporphyrinogen III <=> Coproporphyrinogen III + 4 CO2 (R03197, EC 4.1.1.37). Catalysed by uroporphyrinogen decarboxylase: hemE (BCE_1167).
7) Coproporphyrinogen III => Coproporphyrin III. Coproporphyrinogen III + 3 Oxygen <=> Coproporphyrin III + 3 Hydrogen peroxide (R04178, EC 1.3.3.15). Catalysed by protoporphyrinogen/coproporphyrinogen III oxidase: hemY (BCE_1169), hemY (BCE_2450).
8) Coproporphyrin III => Fe-coproporphyrin III. Fe-coproporphyrin III + 2 H+ <=> Coproporphyrin III + Fe2+ (R11329, EC 4.99.1.9). Catalysed by protoporphyrin/coproporphyrin ferrochelatase: hemH (BCE_1168), hemH (BCE_1260).
9) Fe-coproporphyrin III => Heme. Fe-coproporphyrin III + 2 Hydrogen peroxide <=> Heme + 2 CO2 + 4 H2O (R11522, EC 1.3.98.5). Catalysed by hydrogen peroxide-dependent heme synthase: BCE_5517.

## Reaction sequence 5 (genes listed for only part of it)
1) GTP => Formamidopyrimidine nucleoside triphosphate. GTP + H2O <=> Formamidopyrimidine nucleoside triphosphate (R00428, EC 3.5.4.16). Catalysed by GTP cyclohydrolase IA: mtrA (BCE_1638).
2) Formamidopyrimidine nucleoside triphosphate => 2,5-Diaminopyrimidine nucleoside triphosphate. Formamidopyrimidine nucleoside triphosphate + H2O <=> 2,5-Diaminopyrimidine nucleoside triphosphate + Formate (R05046, EC 3.5.4.16). Catalysed by GTP cyclohydrolase IA: mtrA.
3) 2,5-Diaminopyrimidine nucleoside triphosphate <=> 2,5-Diamino-6-(5'-triphosphoryl-3',4'-trihydroxy-2'-oxopentyl)-amino-4-oxopyrimidine (R05048, EC 3.5.4.16). Catalysed by GTP cyclohydrolase IA: mtrA.
4) 2,5-Diamino-6-(5'-triphosphoryl-3',4'-trihydroxy-2'-oxopentyl)-amino-4-oxopyrimidine => 7,8-Dihydroneopterin 3'-triphosphate. 7,8-Dihydroneopterin 3'-triphosphate + H2O <=> 2,5-Diamino-6-(5'-triphosphoryl-3',4'-trihydroxy-2'-oxopentyl)-amino-4-oxopyrimidine (R04639, EC 3.5.4.16). Catalysed by GTP cyclohydrolase IA: mtrA.
5) 7,8-Dihydroneopterin 3'-triphosphate => Dihydroneopterin phosphate. 7,8-Dihydroneopterin 3'-triphosphate + H2O <=> Dihydroneopterin phosphate + Diphosphate (R04638, EC 3.6.1.67). Catalysed by dihydroneopterin triphosphate diphosphatase: BCE_2741.
6) Dihydroneopterin phosphate => 7,8-Dihydroneopterin. Reaction R04621. No gene is listed for this step.
Alternative to steps 5-6: 7,8-Dihydroneopterin 3'-triphosphate => 7,8-Dihydroneopterin. 7,8-Dihydroneopterin 3'-triphosphate + 3 H2O <=> 7,8-Dihydroneopterin + 3 Orthophosphate (R04620, EC 3.1.3.1). Catalysed by alkaline phosphatase: BCE_3038, BCE_4427.
7) 7,8-Dihydroneopterin => 6-(Hydroxymethyl)-7,8-dihydropterin. 7,8-Dihydroneopterin <=> Glycolaldehyde + 6-(Hydroxymethyl)-7,8-dihydropterin (R03504, EC 4.1.2.25). Catalysed by 7,8-dihydroneopterin aldolase/epimerase/oxygenase: folB (BCE_0071).
8) 6-(Hydroxymethyl)-7,8-dihydropterin => 6-Hydroxymethyl-7,8-dihydropterin diphosphate. ATP + 6-(Hydroxymethyl)-7,8-dihydropterin <=> AMP + 6-Hydroxymethyl-7,8-dihydropterin diphosphate (R03503, EC 2.7.6.3). Catalysed by 2-amino-4-hydroxy-6-hydroxymethyldihydropteridine diphosphokinase: folK (BCE_0072).
9) From the product of step 7: 6-(Hydroxymethyl)-7,8-dihydropterin => Dihydropteroate. 6-(Hydroxymethyl)-7,8-dihydropterin + 4-Aminobenzoate <=> Dihydropteroate + H2O (R03066, EC 2.5.1.15). Catalysed by dihydropteroate synthase: folP (BCE_0070).
10) From the product of step 8: 6-Hydroxymethyl-7,8-dihydropterin diphosphate => Dihydropteroate. 6-Hydroxymethyl-7,8-dihydropterin diphosphate + 4-Aminobenzoate <=> Diphosphate + Dihydropteroate (R03067, EC 2.5.1.15). Catalysed by dihydropteroate synthase: folP.
11) Dihydropteroate => Dihydrofolate. ATP + Dihydropteroate + L-Glutamate <=> ADP + Orthophosphate + Dihydrofolate (R02237, EC 6.3.2.12, 6.3.2.17). Catalysed by dihydrofolate synthase / folylpolyglutamate synthase: folC (BCE_4548).
12) Dihydrofolate <=> Tetrahydrofolate. Tetrahydrofolate + NAD+ <=> Dihydrofolate + NADH + H+ (R00936, EC 1.5.1.3). Catalysed by dihydrofolate reductase: dfrA (BCE_2267). Alternatively: Tetrahydrofolate + NADP+ <=> Dihydrofolate + NADPH + H+ (R00939, EC 1.5.1.3). Catalysed by dihydrofolate reductase: dfrA.

## Reaction sequence 6
1) L-Glutamyl-tRNA(Glu) => (S)-4-Amino-5-oxopentanoate. Reaction R04109 (hemA), as in step 1 of reaction sequence 4.
2) (S)-4-Amino-5-oxopentanoate => 5-Aminolevulinate. Reaction R02272 (hemL), as in step 2 of reaction sequence 4.
3) 5-Aminolevulinate => Porphobilinogen. Reaction R00036 (hemB), as in step 3 of reaction sequence 4.
4) Porphobilinogen => Hydroxymethylbilane. Reaction R00084 (hemC), as in step 4 of reaction sequence 4.
5) Hydroxymethylbilane => Uroporphyrinogen III. Reaction R03165 (hemD), as in step 5 of reaction sequence 4.
6) Uroporphyrinogen III => Precorrin 2. 2 S-Adenosyl-L-methionine + Uroporphyrinogen III <=> 2 S-Adenosyl-L-homocysteine + Precorrin 2 (R03194, EC 2.1.1.107). Catalysed by uroporphyrin-III C-methyltransferase: cysG (BCE_1549).
7) Precorrin 2 => Sirohydrochlorin. Precorrin 2 + NAD+ <=> Sirohydrochlorin + NADH + H+ (R03947, EC 1.3.1.76). Catalysed by precorrin-2 dehydrogenase: BCE_1551.
8) Sirohydrochlorin => Siroheme. Siroheme + 2 H+ <=> Fe2+ + Sirohydrochlorin (R02864, EC 4.99.1.4). Catalysed by sirohydrochlorin ferrochelatase: BCE_1550.

## Reaction sequence 7
1) UMP <=> UDP. ATP + UMP <=> ADP + UDP (R00158, EC 2.7.4.22). Catalysed by uridylate kinase: pyrH (BCE_1870), BCE_3866.
2) UDP <=> UTP. ATP + UDP <=> ADP + UTP (R00156, EC 2.7.4.6). Catalysed by nucleoside-diphosphate kinase: BCE_1642.
3) UTP => CTP. ATP + UTP + Ammonia <=> ADP + Orthophosphate + CTP (R00571, EC 6.3.4.2). Catalysed by CTP synthase: ctrA (BCE_5468). Alternatively: ATP + UTP + L-Glutamine + H2O <=> ADP + Orthophosphate + CTP + L-Glutamate (R00573, EC 6.3.4.2). Catalysed by CTP synthase: ctrA.
4) CTP <=> CDP. ATP + CDP <=> ADP + CTP (R00570, EC 2.7.4.6). Catalysed by nucleoside-diphosphate kinase: BCE_1642.

## Reaction sequence 8
1) L-Aspartate => Iminoaspartate. L-Aspartate + Oxygen <=> Iminoaspartate + Hydrogen peroxide (R00481, EC 1.4.3.16). Catalysed by L-aspartate oxidase: nadB (BCE_4515).
2) Iminoaspartate => Quinolinate. Quinolinate + 2 H2O + Orthophosphate <=> Iminoaspartate + Glycerone phosphate (R04292, EC 2.5.1.72). Catalysed by quinolinate synthase: nadA (BCE_4513).
3) Quinolinate => Nicotinate D-ribonucleotide. Nicotinate D-ribonucleotide + Diphosphate + CO2 <=> Quinolinate + 5-Phospho-alpha-D-ribose 1-diphosphate (R03348, EC 2.4.2.19). Catalysed by nicotinate-nucleotide pyrophosphorylase (carboxylating): nadC (BCE_4514).
4) Nicotinate D-ribonucleotide => Deamino-NAD+. ATP + Nicotinate D-ribonucleotide <=> Diphosphate + Deamino-NAD+ (R03005, EC 2.7.7.18). Catalysed by nicotinate-nucleotide adenylyltransferase: nadD (BCE_4413).
5) Deamino-NAD+ => NAD+. ATP + Deamino-NAD+ + Ammonia <=> AMP + Diphosphate + NAD+ (R00189, EC 6.3.1.5). Catalysed by NAD+ synthase: nadE (BCE_2075).

## Reaction sequence 9
1) L-Valine <=> 3-Methyl-2-oxobutanoic acid. L-Valine + 2-Oxoglutarate <=> 3-Methyl-2-oxobutanoic acid + L-Glutamate (R01214, EC 2.6.1.42). Catalysed by branched-chain amino acid aminotransferase: ilvE (BCE_1516), ilvE (BCE_1933).
2) 3-Methyl-2-oxobutanoic acid => 2-Dehydropantoate. 5,10-Methylenetetrahydrofolate + 3-Methyl-2-oxobutanoic acid + H2O <=> Tetrahydrofolate + 2-Dehydropantoate (R01226, EC 2.1.2.11). Catalysed by 3-methyl-2-oxobutanoate hydroxymethyltransferase: panB (BCE_1668).
3) 2-Dehydropantoate => (R)-Pantoate. (R)-Pantoate + NADP+ <=> 2-Dehydropantoate + NADPH + H+ (R02472, EC 1.1.1.169). Catalysed by 2-dehydropantoate 2-reductase: BCE_1964, BCE_3966.
4) New starting compound: L-Aspartate => beta-Alanine. L-Aspartate <=> beta-Alanine + CO2 (R00489, EC 4.1.1.11). Catalysed by aspartate 1-decarboxylase: panD (BCE_1670).
5) (R)-Pantoate + beta-Alanine => Pantothenate. ATP + (R)-Pantoate + beta-Alanine <=> AMP + Diphosphate + Pantothenate (R02473, EC 6.3.2.1). Catalysed by pantoate--beta-alanine ligase: panC (BCE_1669).

## Reaction sequence 10
1) Pantothenate => D-4'-Phosphopantothenate. ATP + Pantothenate <=> ADP + D-4'-Phosphopantothenate (R03018, EC 2.7.1.33). Catalysed by type III pantothenate kinase: BCE_0064; type II pantothenate kinase: BCE_2940.
2) D-4'-Phosphopantothenate => (R)-4'-Phosphopantothenoyl-L-cysteine. CTP + D-4'-Phosphopantothenate + L-Cysteine <=> CMP + Diphosphate + (R)-4'-Phosphopantothenoyl-L-cysteine (R04231, EC 6.3.2.5). Catalysed by phosphopantothenoylcysteine decarboxylase / phosphopantothenate---cysteine ligase: coaBC (BCE_3912).
3) (R)-4'-Phosphopantothenoyl-L-cysteine => Pantetheine 4'-phosphate. (R)-4'-Phosphopantothenoyl-L-cysteine <=> Pantetheine 4'-phosphate + CO2 (R03269, EC 4.1.1.36). Catalysed by phosphopantothenoylcysteine decarboxylase / phosphopantothenate---cysteine ligase: coaBC.
4) Pantetheine 4'-phosphate => Dephospho-CoA. ATP + Pantetheine 4'-phosphate <=> Diphosphate + Dephospho-CoA (R03035, EC 2.7.7.3). Catalysed by pantetheine-phosphate adenylyltransferase: coaD (BCE_3976).
5) Dephospho-CoA => CoA. ATP + Dephospho-CoA <=> ADP + CoA (R00130, EC 2.7.1.24). Catalysed by dephospho-CoA kinase: BCE_4715.

## Reaction sequence 11
1) Pimeloyl-[acyl-carrier protein] => 8-Amino-7-oxononanoate. Pimeloyl-[acyl-carrier protein] + L-Alanine <=> 8-Amino-7-oxononanoate + Acyl-carrier protein + CO2 (R10124, EC 2.3.1.47). Catalysed by 8-amino-7-oxononanoate synthase: bioF (BCE_4187).
2) New starting compound: Pimeloyl-CoA => 8-Amino-7-oxononanoate. Pimeloyl-CoA + L-Alanine <=> 8-Amino-7-oxononanoate + CoA + CO2 (R03210, EC 2.3.1.47). Catalysed by 8-amino-7-oxononanoate synthase: bioF.
3) 8-Amino-7-oxononanoate => 7,8-Diaminononanoate. S-Adenosyl-L-methionine + 8-Amino-7-oxononanoate <=> S-Adenosyl-4-methylthio-2-oxobutanoate + 7,8-Diaminononanoate (R03231, EC 2.6.1.62). Catalysed by adenosylmethionine---8-amino-7-oxononanoate aminotransferase: bioA (BCE_4189).
4) 7,8-Diaminononanoate => Dethiobiotin. ATP + 7,8-Diaminononanoate + CO2 <=> ADP + Orthophosphate + Dethiobiotin (R03182, EC 6.3.3.3). Catalysed by dethiobiotin synthetase: bioD (BCE_4188).
5) Dethiobiotin => Biotin. Dethiobiotin + Sulfur donor + 2 S-Adenosyl-L-methionine + 2 e- + 2 H+ <=> Biotin + 2 L-Methionine + 2 5'-Deoxyadenosine (R01078, EC 2.8.1.6). Catalysed by biotin synthase: bioB (BCE_4184).

## Reaction sequence 12
1) GTP => (8S)-3',8-Cyclo-7,8-dihydroguanosine 5'-triphosphate. GTP + S-Adenosyl-L-methionine + Reduced acceptor <=> (8S)-3',8-Cyclo-7,8-dihydroguanosine 5'-triphosphate + 5'-Deoxyadenosine + L-Methionine + Acceptor (R09394, EC 4.1.99.22). Catalysed by GTP 3',8-cyclase: narA (BCE_3584), narA (BCE_4867).
2) (8S)-3',8-Cyclo-7,8-dihydroguanosine 5'-triphosphate => Precursor Z. (8S)-3',8-Cyclo-7,8-dihydroguanosine 5'-triphosphate + H2O <=> Precursor Z + Diphosphate (R11372, EC 4.6.1.17). Catalysed by cyclic pyranopterin monophosphate synthase: moaC (BCE_4865).
3) Precursor Z => Molybdopterin. Precursor Z + 2 Thiocarboxy-[sulfur-carrier protein] <=> Molybdopterin + 2 Sulfur-carrier protein (R09395, EC 2.8.1.12). Catalysed by molybdopterin synthase catalytic subunit: moaE (BCE_3580), moaE (BCE_4862).
4) Molybdopterin => Adenylated molybdopterin. ATP + Molybdopterin <=> Diphosphate + Adenylated molybdopterin (R09726, EC 2.7.7.75). Catalysed by molybdopterin adenylyltransferase: BCE_4909.

This pathway is Biosynthesis of cofactors - Bacillus cereus ATCC 10987.
KEGG pathway bca01240
Class: Pathway map
